C_symbiosum (DriesClose/Validation-PaRMMoSaHN): L-homoserine biosynthesis
Organism: an organism or community that the file does not name
4 reactions and 3 genes.

- ATP + L-Aspartate <=> ADP + 4-Phospho-L-aspartate in the cytosol. ATP:L-aspartate 4-phosphotransferase (EC 2.7.2.4), encoded by NOEMGP_10365. KEGG R00480; MetaNetX MNXR96085.
- Phosphate + NADP + L-Aspartate4-semialdehyde <=> H+ + NADPH + 4-Phospho-L-aspartate in the cytosol. L-Aspartate-4-semialdehyde:NADP+ oxidoreductase (phosphorylating) (EC 1.2.1.11), encoded by NOEMGP_01445. KEGG R02291; MetaNetX MNXR96039.
- H+ + NADH + L-Aspartate4-semialdehyde => NAD + L-Homoserine in the cytosol. L-Homoserine:NAD+ oxidoreductase (EC 1.1.1.3), encoded by NOEMGP_10370. KEGG R01773; MetaNetX MNXR100735.
- H+ + NADPH + L-Aspartate4-semialdehyde => NADP + L-Homoserine in the cytosol. L-Homoserine:NADP+ oxidoreductase (EC 1.1.1.3), encoded by NOEMGP_10370. KEGG R01775; MetaNetX MNXR100734.